# Cardiolipin Biosynthesis CL(i-12:0/i-13:0/i-15:0/i-12:0) (SMP0051554, PW052462)

Organism: Homo sapiens
Category: Disease

## Reactions
1. NADH + Dihydroxyacetone phosphate + Hydrogen Ion => NAD + Glycerol 3-phosphate; catalyst: Glycerol-3-phosphate dehydrogenase [NAD(+)], cytoplasmic (GPD1)
2. Isododecanoyl-CoA + Glycerol 3-phosphate => Coenzyme A + LPA(i-12:0/0:0); catalyst: Glycerol-3-phosphate acyltransferase 1, mitochondrial (GPAM)
3. LPA(i-12:0/0:0) + Isotridecanoyl-CoA => PA(i-12:0/i-13:0) + Coenzyme A; catalyst: 1-acyl-sn-glycerol-3-phosphate acyltransferase epsilon (AGPAT5)
4. PA(i-12:0/i-13:0) + Cytidine triphosphate => Pyrophosphate + CDP-DG(i-12:0/i-13:0); catalyst: Phosphatidate cytidylyltransferase 2 (CDS2); EC 2.7.7.41
5. CDP-DG(i-12:0/i-13:0) + Glycerol 3-phosphate => Cytidine monophosphate + PGP(i-12:0/i-13:0); catalyst: CDP-diacylglycerol--glycerol-3-phosphate 3-phosphatidyltransferase, mitochondrial (PGS1); EC 2.7.8.5
6. Water + PGP(i-12:0/i-13:0) => PG(i-12:0/i-13:0) + Phosphate; catalyst: Phosphatidylglycerophosphatase and protein-tyrosine phosphatase 1 (PTPMT1)
7. PG(i-12:0/i-13:0) + CDP-DG(i-15:0/i-12:0) => Cytidine monophosphate + CL(i-12:0/i-13:0/i-15:0/i-12:0); catalyst: Cardiolipin synthase (CRLS1)

## Linked pathways
Glycolysis via Dihydroxyacetone phosphate

## Proteins
Phosphatidate cytidylyltransferase 2 (CDS2, O95674); Cardiolipin synthase (CRLS1, Q9UJA2); CDP-diacylglycerol--glycerol-3-phosphate 3-phosphatidyltransferase, mitochondrial (PGS1, Q32NB8); Glycerol-3-phosphate acyltransferase 1, mitochondrial (GPAM, Q9HCL2); Glycerol-3-phosphate dehydrogenase [NAD(+)], cytoplasmic (GPD1, P21695); Phosphatidylglycerophosphatase and protein-tyrosine phosphatase 1 (PTPMT1, Q8WUK0); 1-acyl-sn-glycerol-3-phosphate acyltransferase epsilon (AGPAT5, Q9NUQ2)

## Metabolites
CDP-DG(i-12:0/i-13:0); CDP-DG(i-15:0/i-12:0); CL(i-12:0/i-13:0/i-15:0/i-12:0); Coenzyme A; Cytidine monophosphate; Cytidine triphosphate; Dihydroxyacetone phosphate; Glycerol 3-phosphate; Hydrogen Ion; Isododecanoyl-CoA; Isotridecanoyl-CoA; LPA(i-12:0/0:0); NAD; NADH; PA(i-12:0/i-13:0); PG(i-12:0/i-13:0); PGP(i-12:0/i-13:0); Phosphate; Pyrophosphate; Water

## Summary
Cardiolipin (CL) is an important component of the inner mitochondrial membrane where it constitutes about 20% of the total lipid composition. It is essential for the optimal function of numerous enzymes that are involved in mitochondrial energy metabolism. (Wikipedia) Cardiolipin biosynthesis occurs mainly in the mitochondria, but there also exists an alternative synthesis route for CDP-diacylglycerol that takes place in the endoplasmic reticulum. This second route may supplement this pathway. All membrane-localized enzymes are coloured dark green in the image. First, dihydroxyacetone phosphate (or glycerone phosphate) from glycolysis is used by the cytosolic enzyme glycerol-3-phosphate dehydrogenase [NAD(+)] to synthesize sn-glycerol 3-phosphate. Second, the mitochondrial outer membrane enzyme glycerol-3-phosphate acyltransferase esterifies an acyl-group to the sn-1 position of sn-glycerol 3-phosphate to form 1-acyl-sn-glycerol 3-phosphate (lysophosphatidic acid or LPA). Third, the enzyme 1-acyl-sn-glycerol-3-phosphate acyltransferase converts LPA into phosphatidic acid (PA or 1,2-diacyl-sn-glycerol 3-phosphate) by esterifying an acyl-group to the sn-2 position of the glycerol backbone. PA is then transferred to the inner mitochondrial membrane to continue cardiolipin synthesis. Fourth, magnesium-dependent phosphatidate cytidylyltransferase catalyzes the conversion of PA into CDP-diacylglycerol. Fifth, CDP-diacylglycerol--glycerol-3-phosphate 3-phosphatidyltransferase synthesizes phosphatidylglycerophosphate (PGP). Sixth, phosphatidylglycerophosphatase and protein-tyrosine phosphatase dephosphorylates PGP to form phosphatidylglycerol (PG). Last, cardiolipin synthase catalyzes the synthesis of cardiolipin by transferring a phosphatidyl group from a second CDP-diacylglycerol to PG. It requires a divalent metal cation cofactor. Newly synthesized cardiolipins undergo remodeling, a process carried out by the enzyme tafazzin. A mutated tafazzin gene disrupts this post-synthetic remodeling and causes Barth syndrome (BTHS), an X-linked human disease (PMID: 16973164). BTHS patients seem to lack acyl specificity and consequently, many potential cardiolipin species can exist (PMID: 16226238).

## References
PMID 16678169, PMID 21173190, PMID 22409430, PMID 18238778, PMID 16460752, PMID 24549054, PMID 7772607, PMID 14702039, PMID 17974005